Organism: Mus musculus
Category: Metabolic
Propagated by homology from PW024594

Description
A triglyceride (TG, triacylglycerol, TAG, or triacylglyceride) is an ester derived from glycerol and three fatty acids. Triglycerides are the main constituents of body fat in humans and other animals, as well as vegetable fat. They are also present in the blood to enable the bidirectional transference of adipose fat and blood glucose from the liver, and are a major component of human skin oils. (Wikipedia) De novo biosynthesis of triglycerides is also known as the phosphatidic acid pathway, and it is mainly associated with the liver and adipose tissue. All membrane-localized enzymes are coloured dark green in the image. First, dihydroxyacetone phosphate (or glycerone phosphate) from glycolysis is used by the cytosolic enzyme glycerol-3-phosphate dehydrogenase [NAD(+)] to synthesize sn-glycerol 3-phosphate. Second, the mitochondrial outer membrane enzyme glycerol-3-phosphate acyltransferase esterifies an acyl-group to the sn-1 position of sn-glycerol 3-phosphate to form 1-acyl-sn-glycerol 3-phosphate (lysophosphatidic acid or LPA). The next three steps are localized to the endoplasmic reticulum membrane. The enzyme 1-acyl-sn-glycerol-3-phosphate acyltransferase converts LPA into phosphatidic acid (1,2-diacyl-sn-glycerol 3-phosphate) by esterifying an acyl-group to the sn-2 position of the glycerol backbone. Next, magnesium-dependent phosphatidate phosphatase catalyzes the conversion of phosphatidic acid into diacylglycerol. Last, the enzyme diacylglycerol O-acyltransferase synthesizes triacylglycerol from diacylglycerol and a fatty acyl-CoA.

Proteins
Glycerol-3-phosphate dehydrogenase [NAD(+)], cytoplasmic (Gpd1, P13707); Glycerol-3-phosphate dehydrogenase [NAD(+)], cytoplasmic (Gpd1, Q5DTS5); Glycerol-3-phosphate acyltransferase; 1-acyl-sn-glycerol-3-phosphate acyltransferase

Genes in the diagram
Gpam, Agpat1, Lpin1, Dgat1

Metabolites
Clupanodonoyl-CoA; Coenzyme A; DG(22:1(13Z)/18:4(6Z,9Z,12Z,15Z)/0:0); Dihydroxyacetone phosphate; Erucoyl-CoA; Glycerol 3-phosphate; Hydrogen Ion; LysoPA(22:1(13Z)/0:0); NAD; NADH; PA(22:1(13Z)/18:4(6Z,9Z,12Z,15Z)); Phosphate; Stearidonoyl-CoA; TG(22:1(13Z)/18:4(6Z,9Z,12Z,15Z)/22:5(7Z,10Z,13Z,16Z,19Z)); Water

Reactions among these elements
1. Dihydroxyacetone phosphate + NADH => Glycerol 3-phosphate + NAD; enzyme: Glycerol-3-phosphate dehydrogenase [NAD(+)], cytoplasmic (Gpd1)
2. Erucoyl-CoA + Glycerol 3-phosphate => Coenzyme A + LysoPA(22:1(13Z)/0:0); enzyme: Glycerol-3-phosphate acyltransferase (Gpam)
3. LysoPA(22:1(13Z)/0:0) + Stearidonoyl-CoA => Coenzyme A + PA(22:1(13Z)/18:4(6Z,9Z,12Z,15Z)); enzyme: 1-Acyl-sn-glycerol-3-phosphate acyltransferase
4. PA(22:1(13Z)/18:4(6Z,9Z,12Z,15Z)) + Water => DG(22:1(13Z)/18:4(6Z,9Z,12Z,15Z)/0:0) + Phosphate; enzyme: Phosphatidate phosphatase
5. DG(22:1(13Z)/18:4(6Z,9Z,12Z,15Z)/0:0) + Clupanodonoyl-CoA => TG(22:1(13Z)/18:4(6Z,9Z,12Z,15Z)/22:5(7Z,10Z,13Z,16Z,19Z)) + Coenzyme A; enzyme: Diacylglycerol O-acyltransferase

Pathway: De Novo Triacylglycerol Biosynthesis TG(22:1(13Z)/18:4(6Z,9Z,12Z,15Z)/22:5(7Z,10Z,13Z,16Z,19Z)) (PW138726)